S72_minglc_871_04-11-2021 (andreas-wagner-uzh/community-assembly-2022): Galactose metabolism
Organism: an organism or community that the file does not name
3 reactions.
The model file names no subsystems; reactions are grouped by the subsystem or pathway that their identifiers have in BiGG, VMH, KEGG or MetaCyc, so a group may be only a fragment of its pathway.

- NADPH + H+ + gal <=> NADP + galt in the cytosol. D-Galactose:NADP+ 1-oxidoreductase, no gene assigned.
- NAD + gal => NADH + H+ + D-Galactono-1,4-lactone in the cytosol. D-Galactose:NAD+ 1-oxidoreductase, no gene assigned.
- H2O + D-Galactono-1,4-lactone <=> galctn-D in the cytosol. D-Galactono-1,4-lactone hydroxyacylhydrolase, no gene assigned.